Reactions with no subsystem in Bordetella avium (strain 197N) (part 4 of 6)
Subsystem of Path2Models BMID000000141801, a genome-scale metabolic model of Bordetella avium (strain 197N). It holds 787 reactions and 551 genes.

382. MNXR21507_i, EC 4.2.1.59
   a 3R-hydroxyglutaryl-[acp] methyl ester ⇌ an enoylglutaryl-[acp] methyl ester + H2O  (intracellular)

383. MNXR23888_i, EC 1.1.1.100
   H(+) + a 3-oxo-petroslinoyl-[acp] + NADPH ⇌ a (R)-3-hydroxypetroselinoyl-[acp] + NADP(+)  (intracellular)
   Genes: MetaCyc_GCKI_498_MONOMER or MetaCyc_GCKI_3465_MONOMER

384. MNXR64039_i, EC 1.1.1.100
   H(+) + a cis-delta13-3-oxo-C32:1-[acp] + NADPH ⇌ a cis-delta13-3-hydroxyC32:1-[acp] + NADP(+)  (intracellular)
   Genes: MetaCyc_GCKI_498_MONOMER or MetaCyc_GCKI_3465_MONOMER

385. MNXR64051_i, EC 1.1.1.100
   H(+) + a cis-delta15-3-oxo-C34:1-[acp] + NADPH ⇌ a cis-delta15-3-hydroxyC34:1-[acp] + NADP(+)  (intracellular)
   Genes: MetaCyc_GCKI_498_MONOMER or MetaCyc_GCKI_3465_MONOMER

386. MNXR64059_i, EC 1.1.1.100
   H(+) + a cis,cis-delta19,37-3-oxo-C56:2-[acp] + NADPH ⇌ a cis,cis-delta19,37-3-hydroxy-C56:2-[acp] + NADP(+)  (intracellular)
   Genes: MetaCyc_GCKI_498_MONOMER or MetaCyc_GCKI_3465_MONOMER or MetaCyc_GCKI_820_MONOMER or MetaCyc_GCKI_1143_MONOMER

387. MNXR64065_i, EC 1.1.1.100
   H(+) + a cis,cis-delta15,27-3-oxo-C46:2-[acp] + NADPH ⇌ a cis,cis-delta15,27-3-hydroxyC46:2-[acp] + NADP(+)  (intracellular)
   Genes: MetaCyc_GCKI_498_MONOMER or MetaCyc_GCKI_3465_MONOMER or MetaCyc_GCKI_820_MONOMER or MetaCyc_GCKI_1143_MONOMER

388. MNXR64073_i, EC 1.1.1.100
   H(+) + a cis,cis-delta9,27-3-oxo-C46:2-[acp] + NADPH ⇌ a cis,cis-delta9,27-3-hydroxyC46:2-[acp] + NADP(+)  (intracellular)
   Genes: MetaCyc_GCKI_498_MONOMER or MetaCyc_GCKI_3465_MONOMER or MetaCyc_GCKI_820_MONOMER or MetaCyc_GCKI_1143_MONOMER

389. MNXR64052_i, EC 1.1.1.100
   H(+) + a cis-delta7-3-oxo-C26:1-[acp] + NADPH ⇌ a cis-delta7-3-hydroxyC26:1-[acp] + NADP(+)  (intracellular)
   Genes: MetaCyc_GCKI_498_MONOMER or MetaCyc_GCKI_3465_MONOMER

390. MNXR64011_i, EC 1.1.1.100
   H(+) + a cis,cis-delta13,31-3-oxo-C50:2-[acp] + NADPH ⇌ a cis,cis-delta13,31-3-hydroxy C50:2-[acp] + NADP(+)  (intracellular)
   Genes: MetaCyc_GCKI_498_MONOMER or MetaCyc_GCKI_3465_MONOMER or MetaCyc_GCKI_820_MONOMER or MetaCyc_GCKI_1143_MONOMER

391. MNXR23868_i, EC 1.1.1.100
   H(+) + NADPH + a 3-oxo-octanoyl-[acp] ⇌ a (R)-3-hydroxyoctanoyl-[acp] + NADP(+)  (intracellular)
   Genes: MetaCyc_GCKI_498_MONOMER or MetaCyc_GCKI_3465_MONOMER

392. MNXR20007_i, EC 4.2.1.59
   H2O + a trans oct-2-enoyl-[acp] ⇌ a (R)-3-hydroxyoctanoyl-[acp]  (intracellular)

393. MNXR64037_i, EC 1.1.1.100
   H(+) + a cis,cis-delta9,21-3-oxo-C40:2-[acp] + NADPH ⇌ a cis,cis-delta9,21-3-hydroxyC40:2-[acp] + NADP(+)  (intracellular)
   Genes: MetaCyc_GCKI_498_MONOMER or MetaCyc_GCKI_3465_MONOMER or MetaCyc_GCKI_820_MONOMER or MetaCyc_GCKI_1143_MONOMER

394. MNXR23871_i, EC 1.1.1.100
   H(+) + NADPH + a 3-oxo-decanoyl-[acp] ⇌ NADP(+) + an (R)-3-hydroxydecanoyl-[acp]  (intracellular)
   Genes: MetaCyc_GCKI_498_MONOMER or MetaCyc_GCKI_3465_MONOMER

395. MNXR20342_i, EC 4.2.1.59
   H2O + a trans-Δ2-decenoyl-[acp] ⇌ an (R)-3-hydroxydecanoyl-[acp]  (intracellular)

396. MNXR64025_i, EC 1.1.1.100
   H(+) + a cis,cis-delta17,35-3-oxo-C54:2-[acp] + NADPH ⇌ a cis,cis-delta17,35-3-hydroxyC54:2-[acp] + NADP(+)  (intracellular)
   Genes: MetaCyc_GCKI_498_MONOMER or MetaCyc_GCKI_3465_MONOMER or MetaCyc_GCKI_820_MONOMER or MetaCyc_GCKI_1143_MONOMER

397. MNXR64058_i, EC 1.1.1.100
   H(+) + a cis,cis-delta5,17-3-oxo-C36:2-[acp] + NADPH ⇌ a cis,cis-delta5,17-3-hydroxyC36:2[acp] + NADP(+)  (intracellular)
   Genes: MetaCyc_GCKI_498_MONOMER or MetaCyc_GCKI_3465_MONOMER or MetaCyc_GCKI_820_MONOMER or MetaCyc_GCKI_1143_MONOMER

398. MNXR64075_i, EC 1.1.1.100
   H(+) + a cis,cis-delta11,23-3-oxo-C42:2-[acp] + NADPH ⇌ a cis,cis-delta11,23-3-hydroxyC42:2-[acp] + NADP(+)  (intracellular)
   Genes: MetaCyc_GCKI_498_MONOMER or MetaCyc_GCKI_3465_MONOMER or MetaCyc_GCKI_820_MONOMER or MetaCyc_GCKI_1143_MONOMER

399. reduced-riboflavin:NADP+ oxidoreductase, EC 1.5.1.30, 1.5.1.41
   2 H(+) + riboflavin + NADPH ⇌ H(+) + reduced riboflavin + NADP(+)  (intracellular)
   Genes: MetaCyc_GCKI_598_MONOMER or MetaCyc_GCKI_1871_MONOMER
   KEGG R05707

400. N,N-dimethylaniline,NADPH:oxygen oxidoreductase(N-oxide-forming), EC 1.14.13.8
   H2O + N,N-dimethylaniline N-oxide + NADP(+) ⇌ H(+) + dioxygen + N,N-dimethylaniline + NADPH  (intracellular)
   Genes: MetaCyc_GCKI_1849_MONOMER
   KEGG R03344

401. 1-Hydroxy-2-naphthoate:oxygen 1,2-oxidoreductase (decyclizing), EC 1.13.11.38
   H(+) + trans-2-carboxybenzylidenepyruvate(2-) ⇌ 1-hydroxy-2-naphthoate + dioxygen  (intracellular)
   Genes: MetaCyc_GCKI_624_MONOMER
   KEGG R03466

402. MNXR21314_i, EC 1.13.11.2
   H(+) + 2-hydroxy-6-oxohepta-2,4-dienoate ⇌ 3-methylcatechol + dioxygen  (intracellular)
   Genes: MetaCyc_GCKI_1288_MONOMER

403. L-phenylalanine,tetrahydrobiopterin:oxygen oxidoreductase(4-hydroxylating), EC 1.14.16.1
   5,6,7,8-tetrahydrobiopterin + dioxygen + L-phenylalanine ⇌ 4a-hydroxytetrahydrobiopterin + L-tyrosine zwitterion  (intracellular)
   KEGG R07211

404. R07465
   2-iminoacetate + C15815 + L-tyrosine zwitterion ⇌ 4-methyl-5-(2-phosphonatooxyethyl)thiazole(2-)  (intracellular)
   Genes: BAV3069
   KEGG R07465

405. R07464
   4-methyl-5-(2-phosphonatooxyethyl)thiazole(2-) ⇌ C15815 + 1-deoxy-D-xylulose 5-phosphate(2-) + L-tyrosine zwitterion  (intracellular)
   Genes: BAV3069
   KEGG R07464

406. RXN-14007
   1-methylthio-xylulose 5-phosphate: C6H11O7PS + 2 H(+) ⇌ 1-deoxy-D-xylulose 5-phosphate(2-) + methanethiol  (intracellular)

407. O-acetyl-L-homoserine:methanethiol 3-amino-3-carboxypropyltransferase, EC 2.5.1.49, 4.2.99.10
   H(+) + acetate + L-methionine zwitterion ⇌ methanethiol + O-acetyl-L-homoserine zwitterion  (intracellular)
   Genes: MetaCyc_GCKI_650_MONOMER or MetaCyc_GCKI_2894_MONOMER
   KEGG R00651

408. MNXR57578_i, EC 4.1.99.19
   2 H(+) + 2-iminoacetate + 5'-deoxyadenosine + L-methionine zwitterion + 4-methylphenol + an oxidized electron acceptor ⇌ S-adenosyl-L-methionine + AH2 + L-tyrosine zwitterion  (intracellular)

409. hydrogen:(acceptor) oxidoreductase, EC 1.12.1.2, 1.12.2.1, 1.12.99.6
   AH2 ⇌ an oxidized electron acceptor + H2  (intracellular)
   KEGG R07182

410. AMP,sulfite:acceptor oxidoreductase (adenosine-5'-phosphosulfate-forming), EC 1.8.99.2
   2 H(+) + AMP + HSO(3)(-) + an oxidized electron acceptor ⇌ AH2 + adenosine 5'-phosphosulfate  (intracellular)
   KEGG R00860

411. MNXR58298_i, EC 1.2.99.2
   H2O + carbon monoxide + an oxidized electron acceptor ⇌ CO(2) + AH2  (intracellular)
   Genes: MetaCyc_GCKI_124_MONOMER or MetaCyc_GCKI_2800_MONOMER or MetaCyc_GCKI_1602_MONOMER or MetaCyc_GCKI_1603_MONOMER or MetaCyc_GCKI_1604_MONOMER or MetaCyc_GCKI_2801_MONOMER or MetaCyc_GCKI_2802_MONOMER

412. Isoquinoline:acceptor 1-oxidoreductase (hydroxylating), EC 1.3.99.16
   H2O + isoquinoline + an oxidized electron acceptor ⇌ AH2 + isoquinolin-1(2H)-one  (intracellular)
   Genes: MetaCyc_GCKI_1563_MONOMER
   KEGG R05151

413. donor:hydrogen-peroxide oxidoreductase, EC 1.11.1.16, 1.11.1.21, 1.11.1.7
   2 H2O + an oxidized electron acceptor ⇌ hydrogen peroxide + AH2  (intracellular)
   Genes: MetaCyc_GCKI_3497_MONOMER
   KEGG R03532

414. MNXR63289_i
   H(+) + 2-acetyllactate + an oxidized electron acceptor ⇌ CO(2) + butane-2,3-dione + AH2  (intracellular)

415. 2-oxo-acid carboxy-lyase (aldehyde-forming), EC 4.1.1.1
   H(+) + a 2-oxocarboxylate ⇌ CO(2) + aldehyde  (intracellular)
   Genes: MetaCyc_GCKI_2809_MONOMER
   KEGG R00636

416. MNXR37387_i, EC 1.1.2.8
   a primary alcohol + 2 an oxidized cytochrome c550 ⇌ aldehyde + 2 a reduced cytochrome c550  (intracellular)
   Genes: MetaCyc_GCKI_500_MONOMER or MetaCyc_GCKI_1832_MONOMER

417. alcohol:azurin oxidoreductase, EC 1.1.9.1
   a primary alcohol + an oxidized azurin ⇌ aldehyde + a reduced azurin  (intracellular)
   Genes: MetaCyc_GCKI_500_MONOMER or MetaCyc_GCKI_1832_MONOMER
   KEGG R09480

418. MNXR37386_i, EC 1.1.2.7
   2 an oxidized cytochrome cL + a primary alcohol ⇌ 2 a reduced cytochrome cL + aldehyde  (intracellular)
   Genes: MetaCyc_GCKI_500_MONOMER or MetaCyc_GCKI_1832_MONOMER

419. primary_alcohol:NADP+ oxidoreductase, EC 1.1.1.2, 1.1.1.71
   H(+) + aldehyde + NADPH ⇌ NADP(+) + a primary alcohol  (intracellular)
   Genes: MetaCyc_GCKI_500_MONOMER or MetaCyc_GCKI_1832_MONOMER
   KEGG R00625, R07328

420. Carboxylic-ester hydrolase, EC 3.1.1.1
   H(+) + fatty acid anion + a primary alcohol ⇌ carboxylic ester + H2O  (intracellular)
   Genes: MetaCyc_GCKI_1632_MONOMER or MetaCyc_GCKI_3049_MONOMER or MetaCyc_GCKI_3365_MONOMER
   KEGG R00630

421. phosphate-monoester phosphohydrolase, EC 3.1.3.1, 3.1.3.2
   a primary alcohol + phosphate ⇌ phosphate monoester (0) + H2O  (intracellular)
   Genes: MetaCyc_GCKI_2009_MONOMER
   KEGG R00626

422. Glycerophosphodiester glycerophosphohydrolase, EC 3.1.4.46
   H2O + glycerol 1-phosphodiester ⇌ H(+) + sn-glycerol 3-phosphate(2-) + a primary alcohol  (intracellular)
   Genes: MetaCyc_GCKI_1998_MONOMER
   KEGG R00857

423. MNXR62107_i, EC 1.8.1.-
   H2O + NAD(+) + a primary alcohol ⇌ H(+) + NADH(2-) + alkyl hydroperoxide  (intracellular)
   Genes: MetaCyc_GCKI_1086_MONOMER

424. MNXR9877_i, EC 3.6.1.18, 3.6.1.22, 3.6.1.9
   2 H(+) + AMP + NMNH ⇌ NADH(2-) + H2O  (intracellular)
   Genes: MetaCyc_GCKI_3020_MONOMER

425. MNXR23951_i, EC 1.3.1.9
   H(+) + NADH(2-) + a trans-Δ2-decenoyl-[acp] ⇌ a decanoyl-[acp] + NAD(+)  (intracellular)
   Genes: MetaCyc_GCKI_888_MONOMER or MetaCyc_GCKI_3011_MONOMER

426. MNXR23954_i, EC 1.3.1.9
   H(+) + NADH(2-) + a trans hexadecenoyl-[acp] ⇌ a palmitoyl-[acp] + NAD(+)  (intracellular)
   Genes: MetaCyc_GCKI_888_MONOMER or MetaCyc_GCKI_3011_MONOMER

427. RXN3O-1803
   a palmitoyl-[acp] + a malonyl-[acp] ⇌ a 3-oxo-stearoyl-[acp] + CO(2) + holo-[acyl-carrier protein]  (intracellular)
   Genes: MetaCyc_GCKI_1141_MONOMER or MetaCyc_GCKI_1145_MONOMER or MetaCyc_GCKI_1798_MONOMER

428. MNXR63788_i, EC 2.3.1.41
   H(+) + a palmitoyl-[acp] + malonyl-CoA ⇌ a 3-oxo-stearoyl-[acp] + CoA + CO(2)  (intracellular)
   Genes: MetaCyc_GCKI_3158_MONOMER or MetaCyc_GCKI_1141_MONOMER or MetaCyc_GCKI_1145_MONOMER or MetaCyc_GCKI_1798_MONOMER

429. 1-Carboxyvinyl carboxyphosphonate phosphorylmutase (decarboxylating), EC 2.7.8.23
   H(+) + 1-carboxylatovinyl carboxylatophosphonate(3-) ⇌ CO(2) + 3-[hydroxy(oxido)phosphoranyl]pyruvate(2-)  (intracellular)
   Genes: MetaCyc_GCKI_634_MONOMER or MetaCyc_GCKI_981_MONOMER or MetaCyc_GCKI_3345_MONOMER
   KEGG R05165

430. MNXR62231_i
   2-Hydroxymuconate semialdehyde + CO(2) ⇌ H(+) + H(+) + 2-hydroxy-5-carboxymuconate-6-semialdehyde  (intracellular)

431. MNXR21085_i
   H(+) + 2-hydroxy-5-carboxymuconate-6-semialdehyde ⇌ 3,4-dihydroxybenzoate + dioxygen  (intracellular)

432. MNXR61914_i, EC 1.9.3.1
   2 H2O + 4 ferricytochrome c ⇌ 4 a reduced c-type cytochrome + dioxygen  (intracellular)

433. MNXR61976_i, EC 1.7.2.-
   H2O + 2 ferricytochrome c + hydroxylamine ⇌ 5 H(+) + nitrite + 2 a reduced c-type cytochrome  (intracellular)

434. MNXR63084_i
   a reduced c-type cytochrome + an oxidized cytochrome c554 ⇌ a reduced cytochrome c554 + ferricytochrome c  (intracellular)

435. MNXR61999_i, EC 1.1.2.3
   (S)-lactate + 2 ferricytochrome c ⇌ 2 a reduced c-type cytochrome + pyruvate  (intracellular)
   Genes: MetaCyc_GCKI_1911_MONOMER or MetaCyc_GCKI_3481_MONOMER

436. 2-Acetolactate pyruvate-lyase (carboxylating), EC 2.2.1.6
   pyruvate + 2-Hydroxyethyl-ThPP ⇌ H(+) + 2-acetyllactate + Thiamine diphosphate  (intracellular)
   Genes: BAV0899 or BAV0902 or BAV0961 or BAV1880 or BAV2672 or BAV2673 or BAV3387
   KEGG R03050, R04672

437. MNXR57101_i, EC 2.7.6.2
   H(+) + AMP + Thiamine diphosphate ⇌ ATP + thiamine(1+)  (intracellular)

438. MNXR5047_i, EC 3.1.3.2
   H2O + thiamine(1+) monophosphate(2-) ⇌ thiamine(1+) + phosphate  (intracellular)
   Genes: MetaCyc_GCKI_2009_MONOMER

439. MNXR62612_i
   Thiamine diphosphate + a [pyruvate dehydrogenase E2 protein] N6-S-acetyldihydrolipoyl-L-lysine ⇌ a [pyruvate dehydrogenase E2 protein] N6-lipoyl-L-lysine + 2-Hydroxyethyl-ThPP  (intracellular)
   Genes: MetaCyc_GCKI_740_MONOMER or MetaCyc_GCKI_1222_MONOMER or MetaCyc_GCKI_1690_MONOMER

440. MNXR24112_i, EC 1.2.4.1
   H(+) + pyruvate + a [pyruvate dehydrogenase E2 protein] N6-lipoyl-L-lysine ⇌ CO(2) + a [pyruvate dehydrogenase E2 protein] N6-S-acetyldihydrolipoyl-L-lysine  (intracellular)
   Genes: MetaCyc_GCKI_740_MONOMER or MetaCyc_GCKI_1222_MONOMER or MetaCyc_GCKI_1690_MONOMER

441. MNXR11510_i, EC 6.3.4.6
   2 H(+) + urea-1-carboxylate + ADP + phosphate ⇌ urea + CO(2) + H2O + ATP  (intracellular)
   Genes: MetaCyc_GCKI_816_MONOMER

442. MNXR64018_i, EC 2.3.1.41
   a cis-delta19-C38:1-[acp] + a malonyl-[acp] ⇌ a cis-delta21-3-oxo-C40:1-[acp] + CO(2) + holo-[acyl-carrier protein]  (intracellular)
   Genes: MetaCyc_GCKI_1141_MONOMER or MetaCyc_GCKI_1145_MONOMER or MetaCyc_GCKI_1798_MONOMER

443. MNXR37880_i, EC 2.3.1.41
   CO(2) + a 3-oxo-hexanoyl-[acp] + holo-[acyl-carrier protein] ⇌ a butyryl-[acp] + a malonyl-[acp]  (intracellular)
   Genes: MetaCyc_GCKI_1141_MONOMER or MetaCyc_GCKI_1145_MONOMER or MetaCyc_GCKI_1798_MONOMER

444. MNXR64033_i, EC 2.3.1.41
   a cis-delta7-C26:1-[acp] + a malonyl-[acp] ⇌ a cis-delta9-3-oxo-C28:1-[acp] + CO(2) + holo-[acyl-carrier protein]  (intracellular)
   Genes: MetaCyc_GCKI_1141_MONOMER or MetaCyc_GCKI_1145_MONOMER or MetaCyc_GCKI_1798_MONOMER

445. MNXR64084_i, EC 2.3.1.41
   a cis-delta15-C34:1-[acp] + a malonyl-[acp] ⇌ a cis-delta17-3-oxo-C36:1-[acp] + CO(2) + holo-[acyl-carrier protein]  (intracellular)
   Genes: MetaCyc_GCKI_1141_MONOMER or MetaCyc_GCKI_1145_MONOMER or MetaCyc_GCKI_1798_MONOMER

446. MNXR62017_i, EC 2.3.1.39
   H(+) + holo-[acyl-carrier protein] + malonyl-CoA ⇌ CoA + a malonyl-[acp]  (intracellular)
   Genes: MetaCyc_GCKI_1142_MONOMER

447. MNXR37315_i, EC 2.3.1.41
   a 3-oxo-cis-Δ7-tetradecenoyl-[acp] + CO(2) + holo-[acyl-carrier protein] ⇌ a cis-Δ5-dodecenoyl-[acp] + a malonyl-[acp]  (intracellular)
   Genes: MetaCyc_GCKI_3158_MONOMER or MetaCyc_GCKI_1141_MONOMER or MetaCyc_GCKI_1145_MONOMER or MetaCyc_GCKI_1798_MONOMER

448. MNXR24132_i, EC 1.3.1.10
   H(+) + a trans-Δ3-cis-Δ5-dodecenoyl-[acp] + NADPH ⇌ a cis-Δ5-dodecenoyl-[acp] + NADP(+)  (intracellular)

449. MNXR12304_i, EC 1.14.13.8
   nicotine N(1')-oxide + H2O + NADP(+) ⇌ (S)-nicotine + dioxygen + NADPH  (intracellular)
   Genes: MetaCyc_GCKI_1849_MONOMER

450. MNXR20832_i, EC 1.14.13.1
   2 H(+) + NADH(2-) + 5-methylsalicylate + dioxygen ⇌ CO(2) + H2O + NAD(+) + 4-methylcatechol  (intracellular)
   Genes: MetaCyc_GCKI_1562_MONOMER or MetaCyc_GCKI_1814_MONOMER

451. MNXR22886_i, EC 4.1.1.72
   H(+) + 3-methyl-2-oxobutanoate ⇌ CO(2) + isobutyraldehyde  (intracellular)

452. MNXR63794_i, EC 2.3.1.41
   H(+) + an octanoyl-[acp] + malonyl-CoA ⇌ CoA + CO(2) + a 3-oxo-decanoyl-[acp]  (intracellular)
   Genes: MetaCyc_GCKI_3158_MONOMER or MetaCyc_GCKI_1141_MONOMER or MetaCyc_GCKI_1145_MONOMER or MetaCyc_GCKI_1798_MONOMER

453. MNXR64009_i, EC 2.3.1.41
   a cis-delta17-C36:1-[acp] + a malonyl-[acp] ⇌ a cis-delta19-3-oxo-C38:1-[acp] + CO(2) + holo-[acyl-carrier protein]  (intracellular)
   Genes: MetaCyc_GCKI_1141_MONOMER or MetaCyc_GCKI_1145_MONOMER or MetaCyc_GCKI_1798_MONOMER

454. MNXR64020_i, EC 2.3.1.41
   a cis-delta11-3-oxo-C30:1-[acp] + CO(2) + holo-[acyl-carrier protein] ⇌ a cis-delta9-C28:1-[acp] + a malonyl-[acp]  (intracellular)
   Genes: MetaCyc_GCKI_1141_MONOMER or MetaCyc_GCKI_1145_MONOMER or MetaCyc_GCKI_1798_MONOMER

455. MNXR64045_i, EC 2.3.1.41
   a cis-delta5-C24:1-[acp] + a malonyl-[acp] ⇌ a cis-delta7-3-oxo-C26:1-[acp] + CO(2) + holo-[acyl-carrier protein]  (intracellular)
   Genes: MetaCyc_GCKI_1141_MONOMER or MetaCyc_GCKI_1145_MONOMER or MetaCyc_GCKI_1798_MONOMER

456. MNXR37885_i, EC 2.3.1.41
   CO(2) + a 3-oxo-palmitoyl-[acp] + holo-[acyl-carrier protein] ⇌ a myristoyl-[acp] + a malonyl-[acp]  (intracellular)

457. MNXR63797_i, EC 2.3.1.41
   H(+) + a myristoyl-[acp] + malonyl-CoA ⇌ CoA + CO(2) + a 3-oxo-palmitoyl-[acp]  (intracellular)
   Genes: MetaCyc_GCKI_3158_MONOMER or MetaCyc_GCKI_1141_MONOMER or MetaCyc_GCKI_1145_MONOMER or MetaCyc_GCKI_1798_MONOMER

458. MNXR64034_i, EC 2.3.1.41
   a cis-delta11-C30:1-[acp] + a malonyl-[acp] ⇌ a cis-delta13-3-oxo-C32:1-[acp] + CO(2) + holo-[acyl-carrier protein]  (intracellular)
   Genes: MetaCyc_GCKI_1141_MONOMER or MetaCyc_GCKI_1145_MONOMER or MetaCyc_GCKI_1798_MONOMER

459. MNXR64047_i, EC 2.3.1.41
   a cis-delta13-C32:1-[acp] + a malonyl-[acp] ⇌ a cis-delta15-3-oxo-C34:1-[acp] + CO(2) + holo-[acyl-carrier protein]  (intracellular)
   Genes: MetaCyc_GCKI_1141_MONOMER or MetaCyc_GCKI_1145_MONOMER or MetaCyc_GCKI_1798_MONOMER

460. MNXR64038_i, EC 2.3.1.41
   a cis-docos-3-enoyl-[acp] + a malonyl-[acp] ⇌ a cis-delta5-3-oxo-C24:1-[acp] + CO(2) + holo-[acyl-carrier protein]  (intracellular)
   Genes: MetaCyc_GCKI_1141_MONOMER or MetaCyc_GCKI_1145_MONOMER or MetaCyc_GCKI_1798_MONOMER

461. MNXR61508_i, EC 2.3.1.41
   CO(2) + a 3-oxoacyl-[acp] + holo-[acyl-carrier protein] ⇌ a malonyl-[acp] + acyl-[acyl-carrier protein]  (intracellular)
   Genes: MetaCyc_GCKI_3158_MONOMER or MetaCyc_GCKI_1141_MONOMER or MetaCyc_GCKI_1145_MONOMER or MetaCyc_GCKI_1798_MONOMER

462. MNXR47463_i, EC 2.3.1.41
   CO(2) + an acetoacetyl-[acp] + holo-[acyl-carrier protein] ⇌ acetyl-[acyl-carrier protein] + a malonyl-[acp]  (intracellular)

463. acyl-[acyl-carrier-protein]:NAD+ oxidoreductase, EC 1.3.1.9
   H(+) + NADH(2-) + a trans-2-enoyl-[acyl-carrier protein] ⇌ NAD(+) + acyl-[acyl-carrier protein]  (intracellular)
   Genes: MetaCyc_GCKI_888_MONOMER or MetaCyc_GCKI_3011_MONOMER
   KEGG R01403

464. MNXR23950_i, EC 1.3.1.9
   H(+) + NADH(2-) + a trans oct-2-enoyl-[acp] ⇌ an octanoyl-[acp] + NAD(+)  (intracellular)
   Genes: MetaCyc_GCKI_888_MONOMER or MetaCyc_GCKI_3011_MONOMER

465. MNXR23953_i, EC 1.3.1.9
   H(+) + NADH(2-) + a trans tetradec-2-enoyl-[acp] ⇌ a myristoyl-[acp] + NAD(+)  (intracellular)

466. MNXR37202_i, EC 2.3.1.-
   (KDO)2-(palmitoleoyl-myristoyl)-lipid A + holo-[acyl-carrier protein] ⇌ a myristoyl-[acp] + (KDO)2-(palmitoleoyl)-lipid IVA  (intracellular)

467. MNXR37201_i, EC 2.3.1.-
   holo-[acyl-carrier protein] + Kdo2-lipid A(6-) ⇌ (KDO)2-(lauroyl)-lipid IVA + a myristoyl-[acp]  (intracellular)

468. MNXR23934_i, EC 1.3.1.9
   H(+) + NADH(2-) + a trans-octadec-2-enoyl-[acp] ⇌ a stearoyl-[acp] + NAD(+)  (intracellular)

469. MNXR23949_i, EC 1.3.1.9
   H(+) + NADH(2-) + a trans hex-2-enoyl-[acp] ⇌ a hexanoyl-[acp] + NAD(+)  (intracellular)

470. MNXR63793_i, EC 2.3.1.41
   H(+) + a hexanoyl-[acp] + malonyl-CoA ⇌ CoA + CO(2) + a 3-oxo-octanoyl-[acp]  (intracellular)
   Genes: MetaCyc_GCKI_3158_MONOMER or MetaCyc_GCKI_1141_MONOMER or MetaCyc_GCKI_1145_MONOMER or MetaCyc_GCKI_1798_MONOMER

471. R03758, EC 1.1.1.103
   2 H(+) + L-2-amino-3-oxobutanoate ⇌ ammonioacetone + CO(2)  (intracellular)
   KEGG R03758

472. MNXR61624_i, EC 1.2.1.-
   CoA + 4-methyl-2-oxopentanoate + NAD(+) ⇌ NADH(2-) + CO(2) + isovaleryl-CoA  (intracellular)
   Genes: MetaCyc_GCKI_1225_MONOMER

473. MNXR61836_i, EC 2.3.1.37
   H(+) + glycine + succinyl-CoA ⇌ CoA + CO(2) + 5-aminolevulinate  (intracellular)
   Genes: MetaCyc_GCKI_2496_MONOMER

474. MNXR62608_i, EC 4.1.1.32
   CO(2) + phosphoenolpyruvate + IDP ⇌ ITP(3-) + oxaloacetate  (intracellular)
   Genes: MetaCyc_GCKI_1652_MONOMER

475. MNXR24085_i, EC 1.14.13.1
   2 H(+) + NADH(2-) + 5-chlorosalicylate + dioxygen ⇌ CO(2) + H2O + 4-chlorocatechol + NAD(+)  (intracellular)
   Genes: MetaCyc_GCKI_1562_MONOMER or MetaCyc_GCKI_1814_MONOMER

476. MNXR24084_i, EC 1.14.13.1
   2 H(+) + NADH(2-) + 4-chlorosalicylate + dioxygen ⇌ CO(2) + H2O + 4-chlorocatechol + NAD(+)  (intracellular)
   Genes: MetaCyc_GCKI_1562_MONOMER or MetaCyc_GCKI_1814_MONOMER

477. MNXR24053_i
   CO(2) + Cl(-) + protoanemonin ⇌ (2-chloro-5-oxo-2,5-dihydro-2-furyl)acetate  (intracellular)

478. MNXR13050_i
   H2O + (2-chloro-5-oxo-2,5-dihydro-2-furyl)acetate ⇌ 2 H(+) + Cl(-) + maleylacetate  (intracellular)

479. MNXR61974_i, EC 2.5.1.18
   H(+) + 2,4-dinitrophenyl-S-glutathione + Cl(-) ⇌ 1-chloro-2,4-dinitrobenzene + glutathione  (intracellular)
   Genes: MetaCyc_GCKI_81_MONOMER or MetaCyc_GCKI_457_MONOMER or MetaCyc_GCKI_892_MONOMER or MetaCyc_GCKI_1940_MONOMER or MetaCyc_GCKI_2178_MONOMER or MetaCyc_GCKI_757_MONOMER or MetaCyc_GCKI_784_MONOMER or MetaCyc_GCKI_1917_MONOMER

480. MNXR23095_i
   glutathione + intracellular S0 ⇌ S-sulfanylglutathionate(1-)  (intracellular)

481. MNXR37333_i
   2 H(+) + 2 S-sulfanylglutathionate(1-) ⇌ bisorganyltrisulfane + hydrogen sulfide  (intracellular)

482. MNXR37478_i
   a DsrC protein with an intramolecular disulfide bond + hydrogen sulfide ⇌ [DsrC] persulfide  (intracellular)

483. MNXR21811_i, EC 1.8.99.1
   3 H2O + [DsrC] persulfide ⇌ HSO(3)(-) + a DsrC protein with an intramolecular disulfide bond  (intracellular)
   Genes: MetaCyc_GCKI_308_MONOMER

484. MNXR23192_i
   H(+) + HSO(3)(-) ⇌ HSO(3)(-)  (intracellular)

485. MNXR20655_i, EC 1.8.4.-
   2 glutathione + an oxidized glutaredoxin ⇌ glutathione disulfide(2-) + a reduced glutaredoxin  (intracellular)

486. MNXR24028_i, EC 1.20.4.1
   H2O + arsenite(1-) + an oxidized glutaredoxin ⇌ a reduced glutaredoxin + arsenate(2-)  (intracellular)
   Genes: MetaCyc_GCKI_2291_MONOMER or MetaCyc_GCKI_597_MONOMER or MetaCyc_GCKI_1856_MONOMER

487. MNXR63158_i, EC 2.5.1.18
   glutathione + 4-hydroxynon-2-enal ⇌ 4-hydroxy-2-nonenal-glutathione conjugate  (intracellular)
   Genes: MetaCyc_GCKI_81_MONOMER or MetaCyc_GCKI_457_MONOMER or MetaCyc_GCKI_892_MONOMER or MetaCyc_GCKI_1940_MONOMER or MetaCyc_GCKI_2178_MONOMER or MetaCyc_GCKI_757_MONOMER or MetaCyc_GCKI_784_MONOMER or MetaCyc_GCKI_1917_MONOMER

488. MNXR20437_i, EC 2.5.1.18
   glutathione + RX ⇌ HX + a glutathione-toxin conjugate  (intracellular)
   Genes: MetaCyc_GCKI_81_MONOMER or MetaCyc_GCKI_457_MONOMER or MetaCyc_GCKI_892_MONOMER or MetaCyc_GCKI_1940_MONOMER or MetaCyc_GCKI_2178_MONOMER or MetaCyc_GCKI_757_MONOMER or MetaCyc_GCKI_784_MONOMER or MetaCyc_GCKI_1917_MONOMER

489. S-(2-Hydroxyacyl)glutathione hydrolase, EC 3.1.2.6
   H2O + S-(2-hydroxyacyl)glutathione ⇌ glutathione + 2-hydroxy carboxylate  (intracellular)
   Genes: MetaCyc_GCKI_3009_MONOMER
   KEGG R04090

490. MNXR23659_i, EC 2.3.2.2
   hypoglycin A + glutathione ⇌ hypoglycin B + L-cysteinylglycine  (intracellular)
   Genes: MetaCyc_GCKI_789_MONOMER or MetaCyc_GCKI_1670_MONOMER or MetaCyc_GCKI_2522_MONOMER or MetaCyc_GCKI_2881_MONOMER

491. MNXR3069_i, EC 1.1.1.42
   D-threo-isocitrate(3-) + NADP(+) ⇌ CO(2) + 2-oxoglutarate + NADPH  (intracellular)
   Genes: MetaCyc_GCKI_1888_MONOMER or MetaCyc_GCKI_2771_MONOMER

492. MNXR61606_i, EC 2.6.1.57
   2-oxoglutarate + aromatic amino acid ⇌ L-glutamate + an aromatic oxo-acid  (intracellular)
   Genes: MetaCyc_GCKI_1534_MONOMER

493. MNXR23952_i, EC 1.3.1.9
   H(+) + NADH(2-) + a trans dodec-2-enoyl-[acp] ⇌ a dodecanoyl-[acp] + NAD(+)  (intracellular)

494. MNXR61938_i, EC 6.5.1.2
   DNA + NAD(+) + (deoxynucleotides)(m) ⇌ AMP + beta-nicotinamide D-ribonucleotide + (deoxynucleotides)(m)  (intracellular)
   Genes: MetaCyc_GCKI_1094_MONOMER

495. FADH2:NAD+ oxidoreductase, EC 1.5.1.37, 1.5.1.45
   2 H(+) + NADH(2-) + FAD ⇌ H(+) + FADH2 + NAD(+)  (intracellular)
   Genes: MetaCyc_GCKI_993_MONOMER
   KEGG R09748

496. Dihydrolipoamide:NAD+ oxidoreductase, EC 1.8.1.4
   H(+) + NADH(2-) + lipoamide ⇌ (R)-dihydrolipoamide + NAD(+)  (intracellular)
   Genes: MetaCyc_GCKI_2000_MONOMER or MetaCyc_GCKI_1226_MONOMER or MetaCyc_GCKI_1692_MONOMER
   KEGG R01698

497. MNXR22918_i, EC 1.8.1.4
   H(+) + NADH(2-) + an [apo BCAA dehydrogenase E2 protein] N6-lipoyl-L-lysine ⇌ an [apo BCAA dehydrogenase E2 protein] N6-dihydrolipoyl-L-lysine + NAD(+)  (intracellular)
   Genes: MetaCyc_GCKI_1226_MONOMER or MetaCyc_GCKI_1692_MONOMER

498. MNXR22917_i, EC 1.8.1.4
   H(+) + NADH(2-) + a [2-oxoglutarate dehydrogenase E2 protein] N6-lipoyl-L-lysine ⇌ a [2-oxoglutarate dehydrogenase E2 protein] N6-dihydrolipoyl-L-lysine + NAD(+)  (intracellular)
   Genes: MetaCyc_GCKI_1226_MONOMER or MetaCyc_GCKI_1692_MONOMER

499. MNXR61473_i, EC 1.8.1.4
   H(+) + NADH(2-) + a [lipoyl-carrier protein] N6-lipoyl-L-lysine ⇌ a [lipoyl-carrier protein] N6-dihydrolipoyl-L-lysine + NAD(+)  (intracellular)
   Genes: MetaCyc_GCKI_2000_MONOMER or MetaCyc_GCKI_1226_MONOMER or MetaCyc_GCKI_1692_MONOMER

500. MNXR61936_i, EC 1.3.1.76
   2 H(+) + NADH(2-) + sirohydrochlorin ⇌ H(+) + precorrin-2(7-) + NAD(+)  (intracellular)
   Genes: MetaCyc_GCKI_869_MONOMER

501. MNXR6043_i, EC 2.1.1.107
   S-adenosyl-L-homocysteine + precorrin-2(7-) ⇌ S-adenosyl-L-methionine + precorrin-1(8-)  (intracellular)
   Genes: MetaCyc_GCKI_3236_MONOMER or MetaCyc_GCKI_2340_MONOMER

502. S-adenosyl-L-methionine:uroporphyrinogen-III C-methyltransferase, EC 2.1.1.107
   H(+) + S-adenosyl-L-homocysteine + precorrin-1(8-) ⇌ S-adenosyl-L-methionine + uroporphyrinogen III(8-)  (intracellular)
   Genes: MetaCyc_GCKI_2340_MONOMER
   KEGG R07237

503. MNXR23718_i, EC 2.1.1.64
   H(+) + ubiquinol-7 + S-adenosyl-L-homocysteine ⇌ S-adenosyl-L-methionine + 3-demethylubiquinol-7  (intracellular)

504. MNXR35271_i, EC 2.1.1.64
   H(+) + S-adenosyl-L-homocysteine + ubiquinol-9 ⇌ S-adenosyl-L-methionine + 3-demethylubiquinol-9  (intracellular)

505. R02961, EC 2.1.1.72
   H(+) + DNA-6-Methyl-Amino-Purines + S-adenosyl-L-homocysteine ⇌ DNA-Adenines + S-adenosyl-L-methionine  (intracellular)
   Genes: MetaCyc_GCKI_557_MONOMER
   KEGG R02961

506. MNXR13760_i, EC 2.1.1.64
   H(+) + S-adenosyl-L-homocysteine + ubiquinol-6 ⇌ S-adenosyl-L-methionine + 3-demethylubiquinol-6  (intracellular)
   Genes: MetaCyc_GCKI_1369_MONOMER

507. S-adenosyl-L-methionine:tRNA 5-methylaminomethyl-2-thiouridine methyltransferase, EC 2.1.1.61
   H(+) + S-adenosyl-L-homocysteine + tRNA containing 5-methylaminomethyl-2-thiouridylate ⇌ S-adenosyl-L-methionine + a tRNA containing 5-aminomethyl-2-thiouridine  (intracellular)
   Genes: MetaCyc_GCKI_2180_MONOMER
   KEGG R00601

508. MNXR24845_i, EC 2.1.1.33
   S-adenosyl-L-homocysteine + N7-methylguanine46 in tRNA ⇌ guanine46 in tRNA + S-adenosyl-L-methionine  (intracellular)
   Genes: MetaCyc_GCKI_464_MONOMER

509. MNXR710_i, EC 2.1.1.163
   H(+) + S-adenosyl-L-homocysteine + menaquinol-8 ⇌ S-adenosyl-L-methionine + 2-demethylmenaquinol-8  (intracellular)
   Genes: MetaCyc_GCKI_3163_MONOMER

510. MNXR19361_i, EC 2.1.1.77
   H(+) + S-adenosyl-L-homocysteine + a protein L-β-isoaspartate α-methyl ester ⇌ S-adenosyl-L-methionine + a [protein]-L-β-isoaspartate  (intracellular)
   Genes: MetaCyc_GCKI_2008_MONOMER or MetaCyc_GCKI_3145_MONOMER

511. MNXR57541_i, EC 2.1.1.221
   H(+) + S-adenosyl-L-homocysteine + N1-methylguanine9 in tRNA ⇌ guanine9 in tRNA + S-adenosyl-L-methionine  (intracellular)
   Genes: MetaCyc_GCKI_2393_MONOMER